L-arginine biosynthesis III (via N-acetyl-L-citrulline) in Ectocarpus
Subsystem of phaeogem Ectocarpus sp3 FEMALE, a genome-scale metabolic model of Ectocarpus. It holds 9 reactions and 25 genes.

- N-acetyl-L-ornithine + 2-oxoglutarate ⇌ L-glutamate + N-acetyl-L-glutamate 5-semialdehyde in the cytosol. N2-Acetyl-L-ornithine:2-oxoglutarate aminotransferase, encoded by (Ecto_sp3_F_contig11601_1353_1) or (Ecto_sp3_F_contig5648_13467_1).
- N-acetyl-L-glutamate 5-semialdehyde + NADP+ + phosphate ⇌ H+ + N-acetylglutamyl-phosphate + NADPH in the cytosol. N-Acetyl-L-glutamate-5-semialdehyde:NADP+ 5-oxidoreductase, encoded by Ecto_sp3_F_contig12802_2202_1.
- N-acetyl-L-glutamate + ATP ⇌ N-acetylglutamyl-phosphate + ADP in the cytosol. ATP:N-acetyl-L-glutamate 5-phosphotransferase, encoded by (Ecto_sp3_F_contig12802_2202_1) or (Ecto_sp3_F_contig16999_4601_1).
- L-glutamate + acetyl-CoA ⇌ H+ + N-acetyl-L-glutamate + CoA in the cytosol. Acetyl-CoA:L-glutamate N-acetyltransferase, encoded by (Ecto_sp3_F_contig8902_17073_1) or (Ecto_sp3_F_contig18718_5402_1) or (Ecto_sp3_F_contig13203_2453_1) or (Ecto_sp3_F_contig10060_156_1).
- 2 ATP + L-glutamine + hydrogencarbonate + H2O → L-glutamate + carbamoyl phosphate + 2 ADP + phosphate + 2 H+ in the cytosol. Carbon-dioxide:L-glutamine amido-ligase (ADP-forming,, encoded by (Ecto_sp3_F_contig2778_8296_1) or (Ecto_sp3_F_contig13786_2795_1) or (Ecto_sp3_F_contig8747_16925_1) or (Ecto_sp3_F_contig5931_13869_1) or (Ecto_sp3_F_contig1551_3838_1) or (Ecto_sp3_F_contig14025_2966_1) or (Ecto_sp3_F_contig769_15847_1).
- N-acetyl-L-ornithine + carbamoyl phosphate ⇌ H+ + N-acetyl-L-citrulline + phosphate in the cytosol. carbamoyl-phosphate:N2-acetyl-L-ornithine carbamoyltransferase, encoded by Ecto_sp3_F_contig2439_7356_1.
- N-acetyl-L-citrulline + H2O → L-citrulline + acetate in the cytosol. N-acetyl-L-citrulline amidohydrolase, encoded by (Ecto_sp3_F_contig7085_15180_1) or (Ecto_sp3_F_contig43522_11389_1 and Ecto_sp3_F_contig9047_17219_1 and Ecto_sp3_F_contig60615_14039_1 and Ecto_sp3_F_contig2451_7403_1) or (Ecto_sp3_F_contig43522_11389_1 and Ecto_sp3_F_contig2451_7403_1) or (Ecto_sp3_F_contig9047_17219_1 and Ecto_sp3_F_contig60615_14039_1).
- L-aspartate + L-citrulline + ATP → H+ + L-arginino-succinate + diphosphate + AMP in the cytosol. L-Citrulline:L-aspartate ligase (AMP-forming), encoded by (Ecto_sp3_F_contig2264_6841_1 and Ecto_sp3_F_contig4467_11581_1) or (Ecto_sp3_F_contig2264_6841_1) or (Ecto_sp3_F_contig4467_11581_1).
- L-arginino-succinate ⇌ L-arginine + fumarate in the cytosol. N-(L-Argininosuccinate) arginie-lyase, encoded by (Ecto_sp3_F_contig15183_3632_1) or (Ecto_sp3_F_contig2983_8792_1) or (Ecto_sp3_F_contig2983_8792_1 and Ecto_sp3_F_contig15183_3632_1).